One subsystem of AGORA 1.03 Hafnia alvei ATCC 51873, a genome-scale metabolic model of Hafnia alvei ATCC 51873: 4 reactions and 4 genes.

1. Adenine Phosphoribosyltransferase, EC 2.4.2.7, 2.4.2.8
   Adenine + 5-Phospho-alpha-D-ribose 1-diphosphate → AMP + Diphosphate  (cytosol)
   Genes: g.23113.CDS.1096

2. Guanine Phosphoribosyltransferase, EC 2.4.2.22, 2.4.2.7, 2.4.2.8
   Guanine + 5-Phospho-alpha-D-ribose 1-diphosphate → GMP + Diphosphate  (cytosol)
   Genes: ((g.23113.CDS.164)) or ((g.23113.CDS.3702))

3. Hypoxanthine Phosphoribosyltransferase (Hypoxanthine), EC 2.4.2.8
   Hypoxanthine + 5-Phospho-alpha-D-ribose 1-diphosphate → IMP + Diphosphate  (cytosol)
   Genes: g.23113.CDS.164

4. uracil phosphoribosyltransferase, EC 2.4.2.9
   5-Phospho-alpha-D-ribose 1-diphosphate + uracil → Diphosphate + UMP  (cytosol)
   Genes: g.23113.CDS.1296

Subsystem: Nucleotide salvage pathway